One subsystem of Path2Models BMID000000141752, a genome-scale metabolic model of Propionibacterium acnes TypeIA2 P.acn17: 12 reactions and 13 genes.
The model assigns no subsystems; reactions are grouped by the KEGG pathway of their KEGG reaction, so a group may be only a fragment of its pathway. Arrows are two-way because the pipeline did not curate directions.

reaction | equation | compartment | EC | gene rule | PMID
4-(2-carboxyphenyl)-4-oxobutanoyl-CoA dehydratase (cyclizing) | H2O + 1,4-dihydroxy-2-naphthoyl-CoA(4-) <=> H(+) + 4-(2'-carboxyphenyl)-4-oxobutyryl-CoA | intracellular | 4.1.3.36 | TIA2EST22_04510 or MetaCyc_GJTL_886_MONOMER | -
O-Succinylbenzoate:CoA ligase (AMP-forming) | diphosphate(3-) + AMP + 4-(2'-carboxyphenyl)-4-oxobutyryl-CoA <=> CoA + 2-succinatobenzoate + ATP | intracellular | 6.2.1.26 | TIA2EST22_04505 | -
(1R,6R)-6-hydroxy-2-succinylcyclohexa-2,4-diene-1-carboxylate hydrolyase (2-succinylbenzoate-forming) | 2-succinatobenzoate + H2O <=> (1R,6R)-2-(3-carboxylatopropanoyl)-6-hydroxycyclohexa-2,4-diene-1-carboxylate | intracellular | 4.2.1.113 | TIA2EST22_04485 | -
chorismate hydroxymutase | chorismate(2-) <=> isochorismate(2-) | intracellular | 5.4.4.2, 5.4.99.6 | TIA2EST22_04495 or TIA2EST22_09480 or MetaCyc_GJTL_883_MONOMER | -
2-succinyl-5-enolpyruvyl-6-hydroxy-3-cyclohexene-1-carboxylate synthase | H(+) + 2-oxoglutarate + isochorismate(2-) <=> CO(2) + 2-succinyl-5-enolpyruvyl-6-hydroxy-3-cyclohexene-1-carboxylate | intracellular | 2.2.1.9 | TIA2EST22_04490 | -
all-trans-polyprenyl diphosphate:1,4-dihydroxy-2-naphthoate polyprenyltransferase | 1,4-dihydroxy-2-naphthoate + all-trans-Octaprenyl diphosphate <=> diphosphate(3-) + CO(2) + 2-Demethylmenaquinone | intracellular | 2.5.1.74 | TIA2EST22_09525 | -
S-adenosyl-L-methione:demethylmenaquinone methyltransferase | H(+) + S-adenosyl-L-homocysteine + Menaquinone <=> S-adenosyl-L-methionine + 2-Demethylmenaquinone | intracellular | 2.1.1.163 | TIA2EST22_09495 | -
R06859 | H(+) + Phylloquinone + S-adenosyl-L-homocysteine <=> S-adenosyl-L-methionine + demethylphylloquinone | intracellular | 2.1.1.163 | TIA2EST22_09495 | -
R06858 | 1,4-dihydroxy-2-naphthoate + Phytyl diphosphate <=> diphosphate(3-) + CO(2) + demethylphylloquinone | intracellular | 2.5.1.- | TIA2EST22_09525 | -
R08774 | S-adenosyl-L-homocysteine + 2-Polyprenyl-3-methyl-6-methoxy-1,4-benzoquinone <=> S-adenosyl-L-methionine + 2-Polyprenyl-6-methoxy-1,4-benzoquinone | intracellular | 2.1.1.201 | TIA2EST22_09495 | -
methyltransferase | H(+) + S-adenosyl-L-homocysteine + 2-Octaprenyl-3-methyl-6-methoxy-1,4-benzoquinone <=> S-adenosyl-L-methionine + 6-methoxy-2-octaprenyl-1,4-benzoquinone | intracellular | 2.1.1.163, 2.1.1.201 | TIA2EST22_09495 | -
L-tyrosine:2-oxoglutarate aminotransferase | 2-oxoglutarate + L-tyrosine zwitterion <=> 3-(4-hydroxyphenyl)pyruvate + L-glutamate | intracellular | 2.6.1.1, 2.6.1.5, 2.6.1.57, 2.6.1.9 | TIA2EST22_00160 or TIA2EST22_05725 or MetaCyc_GJTL_2302_MONOMER | -

Subsystem: Ubiquinone and other terpenoid-quinone biosynthesis